One subsystem of AGORA2 Helicobacter pylori NQ4044, a genome-scale metabolic model of Helicobacter pylori NQ4044, version 2.01: 15 reactions and 16 genes.
Reactions are grouped by the subsystem they have in other AGORA2 strains.

1. O3-acetyl-L-serine:pyrazole 1-(2-amino-2-carboxyethyl)transferase
   O-Acetyl-L-serine + Pyrazole <-> Acetate + beta-Pyrazol-1-ylalanine + H+  (cytoplasm)
   Genes: WP_000858132.1

2. L-2-amino-3-oxobutanoate decarboxylation (spontaneous), EC 1.1.1.381
   L-2-amino-3-oxobutanoic acid + H+ -> ammonioacetone + CO2  (cytoplasm)
   Genes: WP_000690584.1 or AYS04_RS04175

3. aspartate kinase, irreversible
   L-aspartate + ATP -> 4-Phospho-L-aspartate + ADP  (cytoplasm)
   Genes: 992028.3.1422.peg

4. aspartate-semialdehyde dehydrogenase, EC 1.2.1.11
   L-Aspartate 4-semialdehyde + NADP+ + phosphate <-> 4-Phospho-L-aspartate + H+ + NADPH  (cytoplasm)
   Genes: 992028.3.1382_2.peg

5. choline dehydrogenase, EC 1.1.1.-, 1.1.1.1
   Choline + NAD+ -> betaine aldehyde + H+ + NADH  (cytoplasm)
   Genes: AYS04_RS02960

6. homoserine dehydrogenase (NADH), EC 1.1.1.3
   L-homoserine + NAD+ <-> L-Aspartate 4-semialdehyde + H+ + NADH  (cytoplasm)
   Genes: 992028.3.1058.peg

7. homoserine dehydrogenase (NADPH), EC 1.1.1.3
   L-homoserine + NADP+ <-> L-Aspartate 4-semialdehyde + H+ + NADPH  (cytoplasm)
   Genes: 992028.3.1058.peg

8. homoserine kinase, EC 2.7.1.39
   ATP + L-homoserine -> ADP + H+ + O-phosphonato-L-homoserine(2-)  (cytoplasm)
   Genes: 992028.3.519_6.peg

9. Threonine Synthase, EC 4.2.3.1
   H2O + O-phosphonato-L-homoserine(2-) -> phosphate + L-threonine  (cytoplasm)
   Genes: 992028.3.179.peg

10. O-carbamoyl-L-serine ammonia-lyase (decarboxylating; pyruvate-forming)
   H2O + H+ + O-Carbamoyl-L-serine <-> CO2 + 2 Ammonium + Pyruvate  (cytoplasm)
   Genes: WP_000146022.1

11. 3-Phospho-D-glycerateNAD+ 2-oxidoreductase, EC 1.1.1.95
   3-Phospho-D-glycerate + NAD+ <-> 3-phosphonatooxypyruvate(3-) + H+ + NADH  (cytoplasm)
   Genes: 992028.3.177.peg or 992028.3.665.peg

12. Phosphoserine Transaminase, EC 2.6.1.52
   3-phosphonatooxypyruvate(3-) + L-glutamate -> 2-Oxoglutarate + O-Phospho-L-serine  (cytoplasm)
   Genes: 992028.3.965_2.peg

13. Phosphoserine Phosphatase (L-Serine), EC 3.1.3.3
   H2O + O-Phospho-L-serine -> phosphate + L-serine  (cytoplasm)
   Genes: 992028.3.878_4.peg

14. L-Serine hydro-lyase (adding homocysteine)
   Hydrogen sulfide + L-serine -> L-cysteine + H2O  (cytoplasm)
   Genes: AYS04_RS00940

15. Glycine Hydroxymethyltransferase, Reversible, EC 2.1.2.1
   L-serine + 5,6,7,8-Tetrahydrofolate <-> Glycine + H2O + 5,10-Methylenetetrahydrofolate  (cytoplasm)
   Genes: 992028.3.267.peg

Subsystem: Glycine, serine, alanine, and threonine metabolism